Novobiocin biosynthesis in Corynebacterium kroppenstedtii (strain DSM 44385 / CCUG 35717)
Subsystem of Path2Models BMID000000140609, a genome-scale metabolic model of Corynebacterium kroppenstedtii (strain DSM 44385 / CCUG 35717). It holds 2 reactions and 5 genes.
The model assigns no subsystems; reactions are grouped by the KEGG pathway of their KEGG reaction, so a group may be only a fragment of its pathway. Arrows are two-way because the pipeline did not curate directions.

- 2-oxoglutarate + L-tyrosine zwitterion ⇌ 3-(4-hydroxyphenyl)pyruvate + L-glutamate in the intracellular. L-tyrosine:2-oxoglutarate aminotransferase (EC 2.6.1.1, 2.6.1.5, 2.6.1.57, 2.6.1.9), encoded by CKROP_RS00950 or CKROP_RS03350 or CKROP_RS03865. KEGG R00734.
- prephenate + NAD(+) ⇌ NADH(2-) + CO(2) + 3-(4-hydroxyphenyl)pyruvate in the intracellular. Prephenate:NAD+ oxidoreductase(decarboxylating) (EC 1.3.1.12, 1.3.1.43, 1.3.1.52), encoded by CKROP_RS00980 or MetaCyc_GI7D_201_MONOMER. KEGG R01728.

Genes: CKROP_RS00950, CKROP_RS03350, CKROP_RS03865, CKROP_RS00980, MetaCyc_GI7D_201_MONOMER